Path2Models BMID000000142216: Vitamin B6 metabolism
Organism: Streptomyces davawensis JCM 4913
8 reactions and 7 genes.
The model assigns no subsystems; reactions are grouped by the KEGG pathway of their KEGG reaction, so a group may be only a fragment of its pathway. Arrows are two-way because the pipeline did not curate directions.

reaction | equation | compartment | EC | gene rule | PMID
Pyridoxamine:oxygen oxidoreductase (deaminating) | H2O + dioxygen + pyridoxaminium(1+) <-> NH4(+) + hydrogen peroxide + pyridoxal | intracellular | 1.4.3.5 | BN159_4953 or BN159_4997 | -
Pyridoxamine-5'-phosphate:oxygen oxidoreductase (deaminating) | H2O + pyridoxamine 5'-phosphate(1-) + dioxygen <-> NH4(+) + pyridoxal 5'-phosphate + hydrogen peroxide | intracellular | 1.4.3.5 | BN159_4953 or BN159_4997 | -
Pyridoxal 5-phosphate synthase | H(+) + pyridoxal 5'-phosphate + 3 H2O + L-glutamate + phosphate <-> D-ribulose 5-phosphate(2-) + L-glutamine zwitterion + D-glyceraldehyde 3-phosphate | intracellular | 4.3.3.6 | BN159_7067 or BN159_7066 | -
Pyridoxine 5-phosphate:oxygen oxidoreductase | dioxygen + pyridoxine 5'-phosphate(2-) <-> pyridoxal 5'-phosphate + hydrogen peroxide | intracellular | 1.4.3.5 | BN159_4953 or BN159_4997 | -
Pyridoxine:oxygen oxidoreductase (deaminating) | dioxygen + pyridoxine <-> hydrogen peroxide + pyridoxal | intracellular | 1.1.3.12, 1.4.3.5 | BN159_4953 or BN159_4997 | -
Pyridoxine:NADP+ 4-oxidoreductase | H(+) + pyridoxal + NADPH <-> pyridoxine + NADP(+) | intracellular | 1.1.1.65 | BN159_4953 or BN159_4997 | -
O-Phospho-4-hydroxy-L-threonine phospho-lyase (adding water) | H2O + 4-(phosphonooxy)-L-threonine <-> 4-hydroxy-L-threonine + phosphate | intracellular | 4.2.3.1 | BN159_3057 or BN159_4885 | -
O-Phospho-4-hydroxy-L-threonine:2-oxoglutarate aminotransferase | 2-oxoglutarate + 4-(phosphonooxy)-L-threonine <-> (R)-3-hydroxy-2-oxo-4-(phosphonatoooxy)butanoate + L-glutamate | intracellular | 2.6.1.52 | BN159_4932 | -